Synthesis and degradation of ketone bodies in Salmonella enterica subsp. enterica serovar Typhi str. Ty2
Subsystem of Path2Models BMID000000140268, a genome-scale metabolic model of Salmonella enterica subsp. enterica serovar Typhi str. Ty2. It holds 1 reaction and 1 gene.
The model assigns no subsystems; reactions are grouped by the KEGG pathway of their KEGG reaction, so a group may be only a fragment of its pathway. Arrows are two-way because the pipeline did not curate directions.

1. Acetyl-CoA:acetyl-CoA C-acetyltransferase (MNXR341_i), EC 2.3.1.16, 2.3.1.9
   CoA + acetoacetyl-CoA(4-) <=> 2 acetyl-CoA(4-)  (intracellular)
   Genes: t2929
   KEGG R00238